Biotin metabolism in Salmonella enterica subsp enterica serovar Enteritidis str SE8a
Subsystem of AGORA2 Salmonella enterica subsp enterica serovar Enteritidis str SE8a, a genome-scale metabolic model of Salmonella enterica subsp enterica serovar Enteritidis str SE8a, version 2.01. It holds 19 reactions and 13 genes.

1. 8-amino-7-oxononanoate synthase, EC 2.3.1.47
   L-alanine + H+ + Pimeloyl-CoA ⇌ 8-Amino-7-oxononanoate + CO2 + CoA  (cytosol)

2. adenosylmethionine-8-amino-7-oxononanoate transaminase, EC 2.6.1.62
   8-Amino-7-oxononanoate + S-Adenosyl-L-methionine ⇌ S-Adenosyl-4-methylthio-2-oxobutanoate + 7,8-Diaminononanoate  (cytosol)
   Genes: 696870.3.3026.peg

3. dethiobiotin synthase, EC 6.3.3.3
   ATP + CO2 + 7,8-Diaminononanoate → ADP + Dethiobiotin + 3 H+ + phosphate  (cytosol)
   Genes: 696870.3.2891.peg or 696870.3.3030.peg

4. Biotin synthase, EC 2.8.1.6
   S-Adenosyl-L-methionine + Dethiobiotin + Sulfur → Biotin + 5-Deoxyadenosine + H+ + L-methionine  (cytosol)
   Genes: 696870.3.3027.peg

5. Biotin-amide amidohydrolase
   Biotin amide + H2O ⇌ Biotin + Ammonium  (cytosol)
   Genes: WP_000800208.1 or SEE8A_RS34595

6. Biotin sulfoxide reductase, EC 1.-.-.-
   d-biotin d-sulfoxide + H+ + NADH → Biotin + H2O + NAD+  (cytosol)
   Genes: WP_000148453.1 or SEE8A_RS31975

7. Biotin sulfoxide reductase, EC 1.-.-.-
   d-biotin d-sulfoxide + H+ + NADPH → Biotin + H2O + NADP+  (cytosol)
   Genes: SEE8A_RS31975 or WP_000148453.1

8. biotin-carboxyl-carrier-protein:carbon-dioxide ligase (ADP-forming)
   Holocarboxylase (biotin covalent bound to Lys residue of apoC) + ATP + Bicarbonate → ADP + Carboxybiotin-carboxyl-carrier protein + H+ + phosphate  (cytosol)
   Genes: (SEE8A_RS27715 and SEE8A_RS36465 and unknown gene and SEE8A_RS36470) or WP_000815603.1

9. Biotinidase (Biotin), EC 3.5.1.12
   Biocytin + H2O → Biotin + L-lysine  (cytosol)
   Genes: WP_000800208.1 or SEE8A_RS34595

10. Malonyl-CoA methyltransferase BioC, EC 2.1.1.197
   S-Adenosyl-L-methionine + Malonyl-CoA → S-Adenosyl-L-homocysteine + Malonyl-CoA methyl ester  (cytosol)

11. Malonyl-CoA condensation catalyzed by FabH
   H+ + Malonyl-[acyl-carrier protein] + Malonyl-CoA methyl ester → 3-ketoglutaryl-ACP methyl ester + CO2 + CoA  (cytosol)

12. 3-ketoacyl-ACP-reductase (FabG)
   3-ketoglutaryl-ACP methyl ester + H+ + NADPH → 3-hydroxyglutaryl-ACP methyl ester + NADP+  (cytosol)

13. 3-hydroxyacyl-ACP-dehydratase (FabZ)
   3-hydroxyglutaryl-ACP methyl ester → Enoylglutaryl-ACP methyl ester + H2O  (cytosol)

14. Enoyl-ACP-reductase (FabI)
   Enoylglutaryl-ACP methyl ester + H+ + NADPH → Glutaryl-ACP methyl ester + NADP+  (cytosol)

15. Glutaryl-ACP condensation catalyzed by FabB or FabF
   Glutaryl-ACP methyl ester + H+ + Malonyl-[acyl-carrier protein] → 3-ketopimeloyl-ACP methyl ester + acyl carrier protein + CO2  (cytosol)

16. 3-ketoacyl-ACP-reductase (FabG)
   3-ketopimeloyl-ACP methyl ester + H+ + NADPH → 3-hydroxypimeloyl-ACP methyl ester + NADP+  (cytosol)

17. 3-hydroxyacyl-ACP-dehydratase (FabZ)
   3-hydroxypimeloyl-ACP methyl ester → Enoylpimeloyl-ACP methyl ester + H2O  (cytosol)

18. Enoyl-ACP-reductase (FabI)
   Enoylpimeloyl-ACP methyl ester + H+ + NADPH → NADP+ + Pimeloyl-ACP methyl ester  (cytosol)

19. Cleavage of ester from pimeloyl-ACP methyl ester (BioH), EC 3.1.1.85
   H2O + Pimeloyl-ACP methyl ester → H+ + methanol + Pimeloyl-ACP  (cytosol)
   Genes: 696870.3.819_4.peg

Genes: 696870.3.3026.peg, WP_000800208.1, SEE8A_RS34595, WP_000148453.1, SEE8A_RS31975, SEE8A_RS27715, SEE8A_RS36465, SEE8A_RS36470, WP_000815603.1, 696870.3.3027.peg, 696870.3.2891.peg, 696870.3.3030.peg, 696870.3.819_4.peg